Alanine and aspartate metabolism in Staphylococcus aureus subsp aureus VRS2
Subsystem of AGORA2 Staphylococcus aureus subsp aureus VRS2, a genome-scale metabolic model of Staphylococcus aureus subsp aureus VRS2, version 2.01. It holds 8 reactions and 9 genes.

1. L-alanine dehydrogenase, EC 1.4.1.1
   L-alanine + H2O + NAD+ → H+ + NADH + Ammonium + Pyruvate  (cytosol)
   Genes: 1116215.3.1364.peg or 1116215.3.1626.peg

2. Alanine Racemase, EC 5.1.1.1
   L-alanine ⇌ D-alanine  (cytosol)
   Genes: 1116215.3.1897.peg
   Rhea 20252; KEGG R00401; MetaNetX MNXR95693

3. D-alanine--D-alanine ligase (EC 6.3.2.4)
   2 D-alanine + ATP → ADP + D-Alanyl-D-alanine + H+ + phosphate  (cytosol)
   MetaNetX MNXR614

4. Argininosuccinate Lyase, EC 4.3.2.1
   N(omega)-(L-Arginino)succinate ⇌ L-arginine + Fumarate  (cytosol)
   Genes: 1116215.3.1819_25.peg or 1116215.3.788_26.peg
   Rhea 24023; KEGG R01086; MetaNetX MNXR95948

5. Argininosuccinate Synthase, EC 6.3.4.5
   L-aspartate + ATP + L-citrulline → AMP + N(omega)-(L-Arginino)succinate + H+ + Diphosphate  (cytosol)
   Genes: 1116215.3.789_23.peg
   Rhea 10935; KEGG R01954; MetaNetX MNXR95949

6. Asparagine Synthase (Glutamine-Hydrolysing), EC 6.3.5.4
   L-aspartate + ATP + L-glutamine + H2O → AMP + L-asparagine + L-glutamate + H+ + Diphosphate  (cytosol)
   Rhea 12231; KEGG R00578; MetaNetX MNXR96059

7. L-Asparagine Amidohydrolase / Cyanoamino Acid Metabolism / Nitrogen Metabolism Ec:3.5.1.1 Ec:3.5.1.38
   L-asparagine + H2O → L-aspartate + Ammonium  (cytosol)
   Genes: 1116215.3.1402_15.peg
   MetaNetX MNXR81754

8. Aspartate Transaminase, EC 2.6.1.1
   2-Oxoglutarate + L-aspartate ⇌ L-glutamate + Oxaloacetate  (cytosol)
   Genes: 1116215.3.1848.peg or 1116215.3.62.peg
   Rhea 21827; KEGG R00355; MetaNetX MNXR96079